AGORA2 Salmonella enterica subsp enterica serovar Enteritidis str 607308 9: Nucleotide salvage pathway
Organism: Salmonella enterica subsp enterica serovar Enteritidis str 607308 9
4 reactions and 4 genes.

reaction | equation | compartment | EC | gene rule | PMID
Adenine Phosphoribosyltransferase | Adenine + 5-Phospho-alpha-D-ribose 1-diphosphate -> AMP + Diphosphate | cytosol | 2.4.2.7, 2.4.2.8 | SEEE3089_RS45145 | -
Guanine Phosphoribosyltransferase | Guanine + 5-Phospho-alpha-D-ribose 1-diphosphate -> GMP + Diphosphate | cytosol | 2.4.2.22, 2.4.2.7, 2.4.2.8 | SEEE3089_RS26360 or SEEE3089_RS45970 | -
Hypoxanthine Phosphoribosyltransferase (Hypoxanthine) | Hypoxanthine + 5-Phospho-alpha-D-ribose 1-diphosphate -> IMP + Diphosphate | cytosol | 2.4.2.8 | SEEE3089_RS26360 | -
uracil phosphoribosyltransferase | 5-Phospho-alpha-D-ribose 1-diphosphate + uracil -> Diphosphate + UMP | cytosol | 2.4.2.9 | unknown gene and SEEE3089_RS37560 | -